Pyrimidine metabolism in Arabidopsis thaliana
Subsystem of Model Exported from COBRA Toolbox (emilpaulitz/PCM), a genome-scale metabolic model of Arabidopsis thaliana. It holds 30 reactions and 152 genes.

- Aspartate + Carbamoyl phosphate → Orthophosphate + H+, proton + N-Carbamoyl-L-aspartate in the chloroplast. carbamoyl-phosphate:L-aspartate carbamoyltransferase (EC 2.1.3.2), encoded by lcl_JACBKZ010000005.1_prot_KAF5949443.1_207. Rhea 20013, 20014; KEGG R01397; MetaNetX MNXR192558.
- Adenosine 5-triphosphate + H+, proton + dTDP ⇌ Adenosine 5-diphosphate + dTTP in the chloroplast. ATP:dTDP phosphotransferase (EC 2.7.4.6), encoded by NDPK3 [At4g11010] or NDPK2 [At5g63310] or AT4G23900 [At4g23900]. Rhea 27682, 27683; KEGG R02093; MetaNetX MNXR101937.
- Adenosine 5-triphosphate + Uridine 5-phosphate ⇌ Adenosine 5-diphosphate + Uridine diphosphate in the chloroplast. ATP:UMP phosphotransferase (EC 2.7.4.14, 2.7.4.22), encoded by AT3G18680 [At3g18680]. Rhea 24400, 24401; KEGG R00158; MetaNetX MNXR188974.
- Adenosine 5-triphosphate + H+, proton + dCDP ⇌ Adenosine 5-diphosphate + dCTP in the chloroplast. ATP:dCDP phosphotransferase (EC 2.7.4.6), encoded by NDPK3 [At4g11010] or NDPK2 [At5g63310] or AT4G23900 [At4g23900]. Rhea 27678, 27679; KEGG R02326; MetaNetX MNXR101939.
- Adenosine 5-triphosphate + dUDP ⇌ Adenosine 5-diphosphate + dUTP in the chloroplast. ATP:dUDP phosphotransferase (EC 2.7.4.6), encoded by NDPK3 [At4g11010] or NDPK2 [At5g63310] or AT4G23900 [At4g23900]. Rhea 28582, 28583; KEGG R02331; MetaNetX MNXR101938.
- Adenosine 5-triphosphate + Cytidine 5-monophosphate ⇌ Adenosine 5-diphosphate + CDP in the chloroplast. ATP:CMP phosphotransferase (EC 2.7.4.14, 2.7.4.25), encoded by A0A699GDF5. Rhea 11600, 11601; KEGG R00512; MetaNetX MNXR190870. Imported from aragem model, gpr from Uniprot
- 3 H+, proton + CDP + Thioredoxin → H2O, water + dCDP + Thioredoxin disulfide in the chloroplast. 2'-deoxycytidine diphosphate:oxidized-thioredoxin 2'-oxidoreductase (EC 1.17.4.1), no gene assigned. KEGG R02024; MetaNetX MNXR146327. Evidence and GPR from Uniprot or BRENDA
- H2O, water + Cytidine 5-monophosphate → Orthophosphate + Cytidine in the chloroplast. cytidine-5'-monophosphate phosphohydrolase (EC 3.1.3.5, 3.1.3.91), encoded by GRMZM2G044819_T01.CDS or GRMZM2G044819_T02.CDS or GRMZM2G044819_T03.CDS. Rhea 29367, 29368; KEGG R00511; MetaNetX MNXR188531. Evidence and GPR from Uniprot or BRENDA
- Adenosine 5-triphosphate + Cytidine → Adenosine 5-diphosphate + Cytidine 5-monophosphate + H+, proton in the chloroplast. ATP:cytidine 5'-phosphotransferase (EC 2.7.1.213, 2.7.1.48), encoded by UKL2 [At3g27190] or UK/UPRT1 [At5g40870]. Rhea 24674, 24675; KEGG R00513; MetaNetX MNXR190860. Imported from aragem model, gpr from Uniprot
- Adenosine 5-triphosphate + H+, proton + dTMP → Adenosine 5-diphosphate + dTDP in the chloroplast. ATP:dTMP phosphotransferase (EC 2.7.4.12, 2.7.4.9), no gene assigned. Rhea 13517, 13518; KEGG R02094; MetaNetX MNXR97804. Imported from aragem model, gpr from Uniprot
- Adenosine 5-triphosphate + H+, proton + Deoxyuridine → Adenosine 5-diphosphate + dUMP in the chloroplast. ATP:deoxyuridine 5'-phosphotransferase (EC 2.7.1.145, 2.7.1.21), no gene assigned. Rhea 28206, 28207; KEGG R02099; MetaNetX MNXR97817. Imported from aragem model, gpr from Uniprot
- Nicotinamide adenine dinucleotide phosphate - reduced + H+, proton + 5,10-Methylenetetrahydrofolate + dUMP → Nicotinamide adenine dinucleotide phosphate + 5,6,7,8-Tetrahydrofolate + dTMP in the chloroplast. 5,10-methylenetetrahydrofolate,NADPH:dUMP C-methyltransferase (EC 2.1.1.148), encoded by GRMZM2G003109_T01.CDS or GRMZM2G161337_T02.CDS or GRMZM2G161337_T01.CDS or GRMZM2G161337_T03.CDS or AC206201.3_FGT004.CDS. Rhea 29043, 29044; KEGG R06613; MetaNetX MNXR188918. Evidence and GPR from Uniprot or BRENDA
- Nicotinamide adenine dinucleotide phosphate + 5,6-Dihydrouracil ⇌ Nicotinamide adenine dinucleotide phosphate - reduced + H+, proton + Uracil in the chloroplast. 5,6-Dihydrouracil:NADP+ oxidoreductase (EC 1.3.1.2), encoded by PYD1 [At3g17810]. Rhea 18093, 18094; KEGG R00978; MetaNetX MNXR198955.
- H2O, water + H+, proton + dUTP → Diphosphate, Pyrophosphate + dUMP in the chloroplast. dUTP nucleotidohydrolase (EC 3.6.1.23), encoded by unknown gene. Rhea 10248, 10249; KEGG R02100; MetaNetX MNXR97822. Evidence and GPR from Uniprot or BRENDA
- Diphosphate, Pyrophosphate + Uridine 5-phosphate ⇌ Uracil + 5-Phosphoribosyl 1-pyrophosphate in the chloroplast. UMP:diphosphate phospho-alpha-D-ribosyltransferase (EC 2.4.2.9), encoded by UPP [At3g53900]. Rhea 13017, 13018; KEGG R00966; MetaNetX MNXR198519.
- 2 H+, proton + Uracil + D-Ribose 5-phosphate ⇌ H2O, water + Pseudouridine 5'-phosphate in the chloroplast. uracil hydro-lyase (adding D-ribose 5-phosphate;pseudouridine-5'-phosphate-forming) (EC 4.2.1.70), encoded by Potri.013G154200 or Potri.009G048600 or Potri.002G014366 or Potri.005G199300 or Potri.002G014432 or Potri.005G247000 or Potri.001G254001. Rhea 18337, 18338; KEGG R01055; MetaNetX MNXR198505. Evidence and GPR from Uniprot or BRENDA
- H2O, water + Uridine 5-phosphate → Orthophosphate + Uridine in the chloroplast. uridine 5'-monophosphate phosphohydrolase (EC 3.1.3.5), encoded by GRMZM2G044819_T01.CDS or GRMZM2G044819_T02.CDS or GRMZM2G044819_T03.CDS. Rhea 29359, 29360; KEGG R00963; MetaNetX MNXR188529. Evidence and GPR from Uniprot or BRENDA
- Adenosine 5-triphosphate + Uridine → Adenosine 5-diphosphate + H+, proton + Uridine 5-phosphate in the chloroplast. ATP:uridine 5'-phosphotransferase (EC 2.7.1.213, 2.7.1.48), encoded by UKL2 [At3g27190] or UK/UPRT1 [At5g40870]. Rhea 16825, 16826; KEGG R00964; MetaNetX MNXR188986. Imported from aragem model, gpr from Uniprot
- H2O, water + H+, proton + 3-Ureidopropionate → CO2, carbon dioxide + Ammonia + beta-Alanine in the chloroplast. 3-ureidopropanoate amidohydrolase (EC 3.5.1.6), encoded by unknown gene. Rhea 11184, 11185; KEGG R00905; MetaNetX MNXR96347. Evidence and GPR from Uniprot or BRENDA
- H2O, water + H+, proton + Cytidine → Ammonia + Uridine in the chloroplast. cytidine aminohydrolase (EC 3.5.4.5), encoded by Potri.006G150600 or Potri.018G066400. Rhea 16069, 16070; KEGG R01878; MetaNetX MNXR190856. Evidence and GPR from Uniprot or BRENDA
- Guanosine triphosphate + Uridine → Guanosine diphosphate + H+, proton + Uridine 5-phosphate in the chloroplast. GTP:uridine 5'-phosphotransferase (EC 2.7.1.48), encoded by UKL2 [At3g27190] or UK/UPRT1 [At5g40870]. Rhea 27650, 27651; KEGG R00968; MetaNetX MNXR188988. Imported from aragem model, gpr from Uniprot
- Formate + Uridine triphosphate + H+, proton → H2O, water + CO2, carbon dioxide + dUTP in the chloroplast. UTP:formate 2'-oxidoreductase (EC 1.1.98.6), no gene assigned. Rhea 51628, 51629; KEGG R11635; MetaNetX MNXR123408. Evidence and GPR from Uniprot or BRENDA
- H2O, water + dUTP → Orthophosphate + H+, proton + dUDP in the chloroplast. dUTP nucleotidohydrolase (EC 3.6.1.39), encoded by GRMZM2G175867_T02.CDS or GRMZM2G127230_T02.CDS or GRMZM2G110408_T01.CDS or GRMZM2G162529_T01.CDS or GRMZM2G460396_T01.CDS or GRMZM2G373175_T01.CDS or GRMZM5G866100_T01.CDS or GRMZM2G116634_T01.CDS or GRMZM2G448389_T01.CDS or GRMZM2G113093_T02.CDS or GRMZM2G035338_T02.CDS or GRMZM2G432390_T01.CDS or GRMZM2G113093_T01.CDS or GRMZM2G320325_T02.CDS or GRMZM2G162800_T01.CDS or GRMZM2G163193_T01.CDS or GRMZM2G163193_T04.CDS or GRMZM2G126361_T01.CDS or GRMZM2G373175_T02.CDS or GRMZM2G162800_T02.CDS or GRMZM2G419806_T02.CDS or GRMZM2G142383_T01.CDS or GRMZM2G111511_T01.CDS or GRMZM2G111511_T02.CDS or GRMZM2G069422_T01.CDS or GRMZM2G111511_T03.CDS or GRMZM2G156158_T01.CDS or GRMZM2G320325_T01.CDS or GRMZM2G164649_T03.CDS or GRMZM2G062854_T01.CDS or GRMZM2G320325_T03.CDS or GRMZM2G162968_T01.CDS or GRMZM2G016602_T03.CDS or GRMZM2G087598_T02.CDS or GRMZM2G043453_T02.CDS or GRMZM2G016602_T02.CDS or GRMZM2G389118_T01.CDS or GRMZM2G387383_T01.CDS or GRMZM2G156158_T02.CDS or GRMZM2G175867_T01.CDS or GRMZM5G868168_T03.CDS or GRMZM2G177070_T01.CDS or GRMZM2G113056_T02.CDS or GRMZM2G069422_T02.CDS or GRMZM2G130121_T01.CDS or GRMZM2G072865_T06.CDS or GRMZM2G448142_T01.CDS or GRMZM2G072865_T02.CDS or GRMZM2G385622_T01.CDS or GRMZM2G158024_T02.CDS or GRMZM2G463280_T01.CDS or GRMZM2G156158_T03.CDS or GRMZM2G127230_T01.CDS or GRMZM2G111511_T04.CDS or GRMZM2G463280_T02.CDS or GRMZM2G074103_T02.CDS or GRMZM2G149567_T02.CDS or GRMZM2G058954_T01.CDS or GRMZM5G868168_T01.CDS or GRMZM2G142383_T02.CDS or GRMZM2G074103_T01.CDS or GRMZM2G003984_T01.CDS or GRMZM2G164649_T04.CDS or GRMZM2G351125_T01.CDS or GRMZM2G072865_T04.CDS or GRMZM2G164649_T02.CDS or GRMZM2G009443_T01.CDS or GRMZM2G156069_T01.CDS or GRMZM2G074103_T03.CDS or GRMZM2G074103_T04.CDS or GRMZM2G123922_T01.CDS or GRMZM2G172230_T01.CDS or GRMZM2G158024_T01.CDS or GRMZM2G001084_T01.CDS or GRMZM2G111511_T05.CDS or GRMZM2G016602_T01.CDS or GRMZM2G163193_T02.CDS or GRMZM2G128434_T01.CDS or GRMZM2G448142_T03.CDS or GRMZM2G113056_T01.CDS or GRMZM2G119345_T02.CDS or GRMZM2G164649_T01.CDS or GRMZM2G004040_T01.CDS or GRMZM2G072865_T01.CDS or GRMZM2G162529_T02.CDS or GRMZM2G087598_T03.CDS or GRMZM2G419806_T03.CDS or GRMZM2G126361_T02.CDS or GRMZM2G110408_T02.CDS or GRMZM2G164835_T01.CDS or GRMZM2G072865_T03.CDS or GRMZM2G399212_T01.CDS or GRMZM2G110408_T03.CDS or GRMZM5G868168_T04.CDS or GRMZM2G035338_T01.CDS or GRMZM2G026024_T01.CDS or GRMZM2G048836_T01.CDS or GRMZM2G016602_T04.CDS or GRMZM2G011319_T01.CDS or GRMZM2G348956_T01.CDS or GRMZM2G147819_T01.CDS or GRMZM2G126361_T03.CDS or GRMZM2G444034_T01.CDS or GRMZM2G077361_T01.CDS or GRMZM5G868168_T02.CDS or GRMZM2G162800_T03.CDS or GRMZM2G448142_T02.CDS or GRMZM2G149567_T01.CDS or GRMZM2G419806_T01.CDS or GRMZM2G163193_T03.CDS or GRMZM2G119345_T01.CDS or GRMZM2G011319_T02.CDS or GRMZM2G302233_T01.CDS or GRMZM2G162282_T01.CDS or GRMZM5G808402_T01.CDS or GRMZM2G105570_T01.CDS or GRMZM2G116634_T02.CDS or GRMZM2G072865_T05.CDS or GRMZM2G043453_T01.CDS or GRMZM2G087598_T01.CDS or GRMZM2G026024_T02.CDS. Rhea 64968, 64969; KEGG R02330; MetaNetX MNXR102047. Evidence and GPR from Uniprot or BRENDA
- Adenosine 5-triphosphate + H+, proton + Pseudouridine → Adenosine 5-diphosphate + Pseudouridine 5'-phosphate in the chloroplast. ATP:pseudouridine 5'-phosphotransferase (EC 2.7.1.83), encoded by Potri.004G151600 or Potri.004G152100. Rhea 22448, 22449; KEGG R03315; MetaNetX MNXR108088. Evidence and GPR from Uniprot or BRENDA
- H2O, water + H+, proton + Deoxycytidine → Ammonia + Deoxyuridine in the chloroplast. deoxycytidine aminohydrolase (EC 3.5.4.5), encoded by Potri.006G150600 or Potri.018G066400. Rhea 13433, 13434; KEGG R02485; MetaNetX MNXR97207. Evidence and GPR from Uniprot or BRENDA
- H2O, water + H+, proton + dCMP → Ammonia + dUMP in the chloroplast. dCMP aminohydrolase (EC 3.5.4.12), encoded by Potri.012G097800 or Potri.015G096400. Rhea 22924, 22925; KEGG R01663; MetaNetX MNXR155691. Evidence and GPR from Uniprot or BRENDA
- H2O, water + 5,6-Dihydrouracil ⇌ 3-Ureidopropionate in the chloroplast. 5,6-dihydrouracil amidohydrolase (EC 3.5.2.2), encoded by unknown gene. Rhea 16121, 16122; KEGG R02269; MetaNetX MNXR97432. Evidence and GPR from Uniprot or BRENDA
- H2O, water + dCTP → Ammonia + 3 H+, proton + dUTP in the chloroplast. dCTP aminohydrolase (EC 3.5.4.13), no gene assigned. Rhea 22680, 22681; KEGG R02325; MetaNetX MNXR155694. Evidence and GPR from Uniprot or BRENDA
- Guanosine triphosphate + Cytidine → Guanosine diphosphate + Cytidine 5-monophosphate + H+, proton in the chloroplast. GTP:cytidine 5'-phosphotransferase (EC 2.7.1.48), encoded by UKL2 [At3g27190] or UK/UPRT1 [At5g40870]. Rhea 28162, 28163; KEGG R00517; MetaNetX MNXR190862. Imported from aragem model, gpr from Uniprot
- Uridine diphosphate + Thioredoxin → H2O, water + dUDP + Thioredoxin disulfide in the chloroplast. 2'-deoxyuridine 5'-diphosphate:oxidized-thioredoxin 2'-oxidoreductase (EC 1.17.4.1), no gene assigned. KEGG R02018; MetaNetX MNXR146333. Evidence and GPR from Uniprot or BRENDA